One subsystem of KBase model GCF_001787335.1, a genome-scale metabolic model of Kozakia baliensis: 30 reactions and 33 genes.
The model file names no subsystems; reactions are grouped by the subsystem or pathway that their identifiers have in BiGG, VMH, KEGG or MetaCyc, so a group may be only a fragment of its pathway.

- H2O [cytosol] + ATP [cytosol] + Xylose [extracellular space] -> ADP [cytosol] + Phosphate [cytosol] + H+ [cytosol] + Xylose [cytosol]. D-xylose transport via ABC system, encoded by A0U89_RS01300 and A0U89_RS01575 and A0U89_RS00100 and A0U89_RS01580 and A0U89_RS01305 and A0U89_RS00110.
- H+ [extracellular space] + Xylose [extracellular space] <-> H+ [cytosol] + Xylose [cytosol]. D-xylose transport in via proton symport, encoded by A0U89_RS04320 and A0U89_RS02935 and A0U89_RS13340.
- H2O [cytosol] + ATP [cytosol] + Cbl [extracellular space] -> ADP [cytosol] + Phosphate [cytosol] + H+ [cytosol] + Cbl [cytosol]. Cob(1)alamin transport via ABC system (EC 3.6.3.33), encoded by A0U89_RS00545.
- Phosphoenolpyruvate [cytosol] + GLUM [extracellular space] <-> Pyruvate [cytosol] + D-Glucosamine phosphate [cytosol]. D-glucosamine transport via PEP:Pyr PTS, encoded by A0U89_RS13115.
- Phosphoenolpyruvate [cytosol] + D-Fructose [extracellular space] <-> Pyruvate [cytosol] + D-fructose-1-phosphate [cytosol]. D-fructose transport via PEP:Pyr PTS, encoded by A0U89_RS13115.
- Phosphoenolpyruvate [cytosol] + D-Mannitol [extracellular space] <-> Pyruvate [cytosol] + D-mannitol-1-phosphate [cytosol]. mannitol transport via PEP:Pyr PTS, encoded by A0U89_RS13115.
- Phosphoenolpyruvate [cytosol] + Maltose [extracellular space] <-> Pyruvate [cytosol] + maltose-6-phosphate [cytosol]. maltose transport via PEP:Pyr PTS, encoded by A0U89_RS13115.
- Phosphoenolpyruvate [cytosol] + Sucrose [extracellular space] <-> Pyruvate [cytosol] + 6-Phosphosucrose [cytosol]. sucrose transport via PEP:Pyr PTS, encoded by A0U89_RS13115.
- Phosphoenolpyruvate [cytosol] + Dulcose [extracellular space] <-> Pyruvate [cytosol] + Galactitol 1-phosphate [cytosol]. Galactitol transport via PEP:Pyr PTS, encoded by A0U89_RS13115.
- Phosphoenolpyruvate [cytosol] + N-Acetyl-D-glucosamine [extracellular space] <-> Pyruvate [cytosol] + N-Acetyl-D-glucosamine 6-phosphate [cytosol]. N-Acetyl-D-glucosamine transport via PEP:Pyr PTS, encoded by A0U89_RS13115.
- Phosphoenolpyruvate [cytosol] + Ursin [extracellular space] <-> Pyruvate [cytosol] + Arbutin-6P [cytosol]. arbutin transport via PEP:Pyr PTS, encoded by A0U89_RS13115.
- Phosphoenolpyruvate [cytosol] + Sorbitol [extracellular space] <-> Pyruvate [cytosol] + Sorbitol 6-phosphate [cytosol]. D-sorbitol transport via PEP:Pyr PTS, encoded by A0U89_RS13115.
- Phosphoenolpyruvate [cytosol] + D-Mannose [extracellular space] <-> Pyruvate [cytosol] + D-mannose-6-phosphate [cytosol]. D-mannose transport via PEP:Pyr PTS, encoded by A0U89_RS13115.
- D-Glucose [extracellular space] + Phosphoenolpyruvate [cytosol] <-> Pyruvate [cytosol] + D-glucose-6-phosphate [cytosol]. D-glucose transport via PEP:Pyr PTS, encoded by A0U89_RS13115.
- Phosphoenolpyruvate [cytosol] + TRHL [extracellular space] <-> Pyruvate [cytosol] + Trehalose 6-phosphate [cytosol]. trehalose transport via PEP:Pyr PTS, encoded by A0U89_RS13115.
- H+ [extracellular space] + L-Arabinose [extracellular space] <-> H+ [cytosol] + L-Arabinose [cytosol]. L-arabinose transport via proton symport, encoded by A0U89_RS04320 and A0U89_RS02935 and A0U89_RS13340.
- H2O [cytosol] + ATP [cytosol] + L-Methionine [extracellular space] -> ADP [cytosol] + Phosphate [cytosol] + L-Methionine [cytosol] + H+ [cytosol]. nonpolar-amino-acid-transporting ATPase (EC 3.6.3.22), encoded by A0U89_RS07155 and A0U89_RS07145.
- H2O [cytosol] + ATP [cytosol] + ethanesulfonate [extracellular space] -> ADP [cytosol] + Phosphate [cytosol] + H+ [cytosol] + ethanesulfonate [cytosol]. ethanesulfonate transport via ABC system, encoded by A0U89_RS02145.
- H2O [cytosol] + ATP [cytosol] + Taurine [extracellular space] -> ADP [cytosol] + Phosphate [cytosol] + H+ [cytosol] + Taurine [cytosol]. ATP phosphohydrolase (taurine-importing) (EC 3.6.3.36, 3.A.1.17.-), encoded by A0U89_RS02145.
- H2O [cytosol] + ATP [cytosol] + Spermidine [extracellular space] -> ADP [cytosol] + Phosphate [cytosol] + H+ [cytosol] + Spermidine [cytosol]. spermidine transport via ABC system (EC 3.6.3.31), encoded by A0U89_RS10680 and A0U89_RS10675 and A0U89_RS13860.
- H2O [cytosol] + ATP [cytosol] + D-Methionine [extracellular space] -> ADP [cytosol] + Phosphate [cytosol] + H+ [cytosol] + D-Methionine [cytosol]. D-methionine transport via ABC system (EC 7.4.2.j), encoded by A0U89_RS07155 and A0U89_RS07145.
- H2O [cytosol] + ATP [cytosol] + Putrescine [extracellular space] -> ADP [cytosol] + Phosphate [cytosol] + H+ [cytosol] + Putrescine [cytosol]. putrescine transport via ABC system (EC 3.6.3.31), encoded by A0U89_RS10680 and A0U89_RS10675 and A0U89_RS13860.
- H2O [cytosol] + ATP [cytosol] + L-Arabinose [extracellular space] -> ADP [cytosol] + Phosphate [cytosol] + H+ [cytosol] + L-Arabinose [cytosol]. L-arabinose transport via ABC system, encoded by A0U89_RS02165 or A0U89_RS02170.
- H+ [extracellular space] + Galactose [extracellular space] <-> H+ [cytosol] + Galactose [cytosol]. D-galactose transport in via proton symport, encoded by (A0U89_RS04320 and A0U89_RS02935 and A0U89_RS13340) or A0U89_RS01070.
- H2O [cytosol] + ATP [cytosol] + Isethionate [extracellular space] -> ADP [cytosol] + Phosphate [cytosol] + H+ [cytosol] + Isethionate [cytosol]. Isethionate transport via ABC system, encoded by A0U89_RS02145.
- H2O [cytosol] + ATP [cytosol] + butanesulfonate [extracellular space] -> ADP [cytosol] + Phosphate [cytosol] + H+ [cytosol] + butanesulfonate [cytosol]. butanesulfonate transport via ABC system, encoded by A0U89_RS02145.
- Mn2+ [extracellular space] + H+ [extracellular space] -> Mn2+ [cytosol] + H+ [cytosol]. manganese transport in via proton symport (EC 2.A.55.-.-), encoded by A0U89_RS10995 and A0U89_RS05375 and A0U89_RS09055.
- H2O [cytosol] + ATP [cytosol] + D-Ribose [extracellular space] -> ADP [cytosol] + Phosphate [cytosol] + H+ [cytosol] + D-Ribose [cytosol]. monosaccharide-transporting ATPase (EC 3.6.3.17), encoded by A0U89_RS08585 and A0U89_RS01035 and A0U89_RS01570 and A0U89_RS08575 and A0U89_RS08665 and A0U89_RS01040 and A0U89_RS08675 and A0U89_RS01045 and A0U89_RS00105 and A0U89_RS01295.
- H2O [cytosol] + ATP [cytosol] + Sulfoacetate [extracellular space] -> ADP [cytosol] + Phosphate [cytosol] + H+ [cytosol] + Sulfoacetate [cytosol]. sulfoacetate transport via ABC system, encoded by A0U89_RS02145.
- H2O [cytosol] + ATP [cytosol] + methanesulfonate [extracellular space] -> ADP [cytosol] + Phosphate [cytosol] + H+ [cytosol] + methanesulfonate [cytosol]. methanesulfonate transport via ABC system, encoded by A0U89_RS02145.

Genes: A0U89_RS01300, A0U89_RS01575, A0U89_RS00100, A0U89_RS01580, A0U89_RS01305, A0U89_RS00110, A0U89_RS00545, A0U89_RS13115, A0U89_RS04320, A0U89_RS02935, A0U89_RS13340, A0U89_RS07155, A0U89_RS07145, A0U89_RS02145, A0U89_RS10680, A0U89_RS10675, A0U89_RS13860, A0U89_RS02165, A0U89_RS02170, A0U89_RS01070, A0U89_RS10995, A0U89_RS05375, A0U89_RS09055, A0U89_RS08585, A0U89_RS01035, A0U89_RS01570, A0U89_RS08575, A0U89_RS08665, A0U89_RS01040, A0U89_RS08675, A0U89_RS01045, A0U89_RS00105, A0U89_RS01295

Subsystem: Transport, Inner Membrane